Pathway: Selenocompound metabolism - Francisella philomiragia subsp. philomiragia ATCC 25017
KEGG pathway fph00450
Organism: Francisella philomiragia subsp. philomiragia ATCC 25017 (Prokaryotes > Bacteria > other Gammaproteobacteria > Francisella)
The steps and any description are KEGG's general ones. This genome's genes are matched to them by orthology.
Class: Metabolism > Metabolism of other amino acids

[Reactions]
L-Selenocysteine => L-Alanine + Hydrogen selenide. L-Selenocysteine + Reduced acceptor <=> Hydrogen selenide + L-Alanine + Acceptor (R03599, EC 4.4.1.16). Catalysed by cysteine desulfurase / selenocysteine lyase: Fphi_0125.
L-Selenomethionine => Selenomethionyl-tRNA(Met). ATP + L-Selenomethionine + tRNA(Met) <=> AMP + Diphosphate + Selenomethionyl-tRNA(Met) (R04773, EC 6.1.1.10). Catalysed by methionyl-tRNA synthetase: Fphi_0376.
Selenite => Hydrogen selenide. Hydrogen selenide + 3 NADP+ + 3 H2O <=> Selenite + 3 NADPH + 5 H+ (R03596, EC 1.8.1.9). Catalysed by thioredoxin reductase (NADPH): Fphi_0259.
Methylselenic acid => Methaneselenol. 2 NADPH + 2 H+ + Methylselenic acid <=> 2 NADP+ + 2 H2O + Methaneselenol (R09372, EC 1.8.1.9). Catalysed by thioredoxin reductase (NADPH): Fphi_0259.
